91891.57 (emmamglass/PATHGENN): Ubiquinone and other terpenoid-quinone biosynthesis
Organism: Legionella pneumophila subsp. pneumophila
24 reactions and 36 genes.
The model file names no subsystems; reactions are grouped by the subsystem or pathway that their identifiers have in BiGG, VMH, KEGG or MetaCyc, so a group may be only a fragment of its pathway.
The model names genes by KEGG entries, such as lph:LPV_3307. These are probably homologs, not this organism's own genes.

- 2-Polyprenylphenol + CO2 ⇌ 4-Hydroxy-3-polyprenylbenzoate + H+ in the cytosol. 4-hydroxy-3-polyprenylbenzoate carboxy-lyase (EC 4.1.1.-), encoded by lph:LPV_3307 or lpn:lpg2883.
- Polyprenyl diphosphate + 4-Hydroxybenzoate ⇌ PPi + H+ + 4-Hydroxy-3-polyprenylbenzoate in the cytosol. Polyisopentenylpyrolinate:4-hydroxybenzoate nonaprenyltransferase (EC 2.5.1.-, 2.5.1.39), encoded by lph:LPV_1548.
- 4-Hydroxybenzoyl-CoA + H2O → 4-Hydroxybenzoate + CoA + H+ in the cytosol. 4-Hydroxybenzoyl-CoA hydrolase (EC 3.1.2.23), encoded by salo:EF888_02370 or pbm:CL52_13830.
- Farnesylfarnesylgeraniol + 4-Hydroxybenzoate → 3-Octaprenyl-4-hydroxybenzoate + PPi + H+ in the cytosol. All-Trans-Octaprenyl-Diphosphate:4-Hydroxybenzoate 3-Octaprenyltransferase (EC 2.5.1.-, 2.5.1.39), encoded by lph:LPV_1548.
- 2-Octaprenyl-3-methyl-5-hydroxy-6-methoxy-1,4-benzoquinone + S-Adenosyl-L-methionine ⇌ Ubiquinone-8 + S-Adenosyl-homocysteine + 3 H+ in the cytosol. R05614 (EC 2.1.1.64), encoded by als:DJ013_00840 or lpp:lpp1664 or sphi:TS85_01210 or ret:RHE_CH02423 or chit:FW415_17570 or hau:Haur_4274 or nim:W01_07410 or cff:CFF8240_1609.
- 2-Octaprenyl-6-hydroxyphenol + S-Adenosyl-L-methionine ⇌ 2-Octaprenyl-6-methoxyphenol + S-Adenosyl-homocysteine + H+ in the cytosol. S-Adenosyl-L-Methionine:3-(All-Trans-Octaprenyl)Benzene-1,2-Diol 2-O-Methyltransferase (EC 2.1.1.222), encoded by als:DJ013_00840 or lpp:lpp1664 or sphi:TS85_01210 or ret:RHE_CH02423 or chit:FW415_17570 or hau:Haur_4274 or nim:W01_07410 or cff:CFF8240_1609.
- 3-Polyprenylcatechol + S-Adenosyl-L-methionine ⇌ 2-Polyprenyl-6-methoxyphenol + S-Adenosyl-homocysteine + H+ in the cytosol. S-Adenosyl-L-Methionine:3-Polyprenylcatechol 1-O-Methyltransferase; (EC 2.1.1.-, 2.1.1.222), encoded by als:DJ013_00840 or lpp:lpp1664 or sphi:TS85_01210 or ret:RHE_CH02423 or chit:FW415_17570 or hau:Haur_4274 or nim:W01_07410 or cff:CFF8240_1609.
- 2-Polyprenyl-3-methyl-5-hydroxy-6-methoxy-1,4-benzoquinone + S-Adenosyl-L-methionine ⇌ Q + S-Adenosyl-homocysteine in the cytosol. R08781 (EC 2.1.1.114, 2.1.1.64), encoded by als:DJ013_00840 or lpp:lpp1664 or sphi:TS85_01210 or ret:RHE_CH02423 or chit:FW415_17570 or hau:Haur_4274 or nim:W01_07410 or cff:CFF8240_1609.
- S-Adenosyl-L-methionine + 2-Polyprenyl-6-methoxy-1,4-benzoquinone ⇌ 2-Polyprenyl-3-methyl-6-methoxy-1,4-benzoquinone + S-Adenosyl-homocysteine + H+ in the cytosol. R08774 (EC 2.1.1.201), encoded by pay:PAU_02373 or scoh:BZ166_10975 or shy:SHJG_8678 or scw:TU94_03795 or lph:LPV_3264 or nwa:Nwat_0856 or plh:VT85_06250.
- 2dmmq7 + S-Adenosyl-L-methionine ⇌ S-Adenosyl-homocysteine + H+ + mql7 in the cytosol. S-Adenosyl-L-Methione:Demethylmenaquinone Methyltransferase (EC 2.1.1.163), encoded by pay:PAU_02373 or scoh:BZ166_10975 or shy:SHJG_8678 or scw:TU94_03795 or lph:LPV_3264 or nwa:Nwat_0856 or plh:VT85_06250.
- Demethylmenaquinol + S-Adenosyl-L-methionine ⇌ S-Adenosyl-homocysteine + H+ + Menaquinol in the cytosol. S-adenosyl-L-methione:demethylmenaquinol methyltransferase (EC 2.1.1.163), encoded by pay:PAU_02373 or scoh:BZ166_10975 or shy:SHJG_8678 or scw:TU94_03795 or lph:LPV_3264 or nwa:Nwat_0856 or plh:VT85_06250.
- NADH + H+ + mql7 ⇌ NAD + Menaquinol in the cytosol. Nadh:Menaquinone Oxidoreductase (EC 1.6.5.2), encoded by dat:HRM2_16600 or lpp:lpp0700 or esj:SJ05684_b55300.
- 2-Polyprenyl-3-methyl-6-methoxy-1,4-benzoquinone + NADPH + O2 ⇌ 2-Polyprenyl-3-methyl-5-hydroxy-6-methoxy-1,4-benzoquinone + H2O + NADP in the cytosol. R08775 (EC 1.14.13.-), encoded by lpu:LPE509_03216.
- O2 + 2-Polyprenyl-6-methoxyphenol ⇌ 2-Polyprenyl-6-methoxy-1,4-benzoquinone + H2O in the cytosol. R08773 (EC 1.14.13.-), encoded by lph:LPV_0093.
- 2-Succinyl-5-enolpyruvyl-6-hydroxy-3-cyclohexene-1-carboxylate → SHCHC + Pyruvate in the cytosol. 5-Enolpyruvoyl-6-Hydroxy-2-Succinylcyclohex-3-Ene-1-Carboxylate Pyruvate-Lyase [(1R,6R)-6-Hydroxy-2-Succinylcyclohexa-2,4-Diene-1-Carboxylate-Forming] (EC 4.2.99.20), encoded by oac:Oscil6304_1887 or lpil:LIP_2424.
- Chorismate → Pyruvate + 4-Hydroxybenzoate in the cytosol. chorismate pyruvate-lyase (4-hydroxybenzoate-forming) (EC 4.1.3.40), encoded by tmc:LMI_1798.
- 2-Octaprenyl-6-methoxy-1,4-benzoquinone + S-Adenosyl-L-methionine → 2-Octaprenyl-3-methyl-6-methoxy-1,4-benzoquinone + S-Adenosyl-homocysteine + H+ in the cytosol. rxn03397_c (EC 2.1.1.201), encoded by pay:PAU_02373 or scoh:BZ166_10975 or shy:SHJG_8678 or scw:TU94_03795 or lph:LPV_3264 or nwa:Nwat_0856 or plh:VT85_06250.
- Demethylphylloquinone + S-Adenosyl-L-methionine → Vitamin K1 + S-Adenosyl-homocysteine + H+ in the cytosol. rxn04674 (EC 2.1.1.163), encoded by pay:PAU_02373 or scoh:BZ166_10975 or shy:SHJG_8678 or scw:TU94_03795 or lph:LPV_3264 or nwa:Nwat_0856 or plh:VT85_06250.
- 2-Oxoglutarate + L-Tyrosine ⇌ p-hydroxyphenylpyruvate + L-Glutamate in the cytosol. Tyrosine Transaminase (EC 2.6.1.1, 2.6.1.5, 2.6.1.57), encoded by lpp:lpp2598 or mdv:C5Q96_00430 or lpp:lpp1979 or lpp:lpp0085 or lpp:lpp1200.
- O2 + p-hydroxyphenylpyruvate → Homogentisate + CO2 in the cytosol. 4-Hydroxyphenylpyruvate-Dioxygenase-Rxn.E (EC 1.13.11.27), encoded by lpp:lpp2232.
- delta-Tocopherol + S-Adenosyl-L-methionine → beta-Tocopherol + S-Adenosyl-homocysteine + H+ in the cytosol. RXN-2562 (EC 2.1.1.95), encoded by sphb:EP837_02656.
- gamma-Tocopherol + S-Adenosyl-L-methionine → Vitamin E + S-Adenosyl-homocysteine + H+ in the cytosol. S-adenosyl-L-methionine:gamma-tocopherol 5-O-methyltransferase (EC 2.1.1.95), encoded by sphb:EP837_02656.
- 2-Octaprenylphenol + NADPH + O2 + H+ → 2-Octaprenyl-6-hydroxyphenol + H2O + NADP in the cytosol. rxn03394 (EC 1.14.13.-), encoded by lph:LPV_0094.
- NADPH + O2 + H+ + 2-Polyprenylphenol ⇌ H2O + NADP + 3-Polyprenylcatechol in the cytosol. 2-polyprenylphenol,NADPH:oxygen oxidoreductase (6-hydroxylating), encoded by lph:LPV_0094.

Genes: lph:LPV_3307, lpn:lpg2883, salo:EF888_02370, pbm:CL52_13830, als:DJ013_00840, lpp:lpp1664, sphi:TS85_01210, ret:RHE_CH02423, chit:FW415_17570, hau:Haur_4274, nim:W01_07410, cff:CFF8240_1609, oac:Oscil6304_1887, lpil:LIP_2424, dat:HRM2_16600, lpp:lpp0700, esj:SJ05684_b55300, lph:LPV_0093, tmc:LMI_1798, lpu:LPE509_03216, pay:PAU_02373, scoh:BZ166_10975, shy:SHJG_8678, scw:TU94_03795, lph:LPV_3264, nwa:Nwat_0856, plh:VT85_06250, lpp:lpp2598, mdv:C5Q96_00430, lpp:lpp1979, lpp:lpp0085, lpp:lpp1200, lpp:lpp2232, lph:LPV_1548, sphb:EP837_02656, lph:LPV_0094